Lactobacillus helveticus CIRM-BIA 101 (Tjmoutinho/Lactobacillus): Geraniol degradation
Organism: Lactobacillus helveticus
3 reactions and 1 gene.
The model file names no subsystems; reactions are grouped by the subsystem or pathway that their identifiers have in BiGG, VMH, KEGG or MetaCyc, so a group may be only a fragment of its pathway.

- H2O + NAD + Geranial <-> NADH + 2 H+ + Geranic acid in the cytosol. rxn07875 (EC 1.2.1.-, 1.2.1.86), encoded by 1226336_._3_._peg_._1638.
- H2O + NAD + (R)-(+)-Citronellal <-> NADH + 2 H+ + Citronellate in the cytosol. rxn07876 (EC 1.2.1.-), encoded by 1226336_._3_._peg_._1638.
- H2O + NAD + (S)-(-)-Citronellal <-> NADH + 2 H+ + Citronellate in the cytosol. rxn07885 (EC 1.2.1.-), encoded by 1226336_._3_._peg_._1638.